Cholesterol metabolism in Escherichia coli 2875000
Subsystem of AGORA2 Escherichia coli 2875000, a genome-scale metabolic model of Escherichia coli 2875000, version 2.01. It holds 5 reactions and 4 genes.

1. Dimethylallyltranstransferase, EC 2.5.1.1
   Dimethylallyl diphosphate + Isopentenyl diphosphate → Geranyl diphosphate + Diphosphate  (cytosol)
   Genes: EC2875000_RS20470 and unknown genes and EC2875000_RS05915

2. Geranyltranstransferase, EC 2.5.1.10
   Geranyl diphosphate + Isopentenyl diphosphate → Farnesyl diphosphate + Diphosphate  (cytosol)
   Genes: (EC2875000_RS20470 and EC2875000_RS05915 and unknown genes or EC2875000_RS20470

3. Farnesyltranstransferase, EC 2.5.1.29
   Farnesyl diphosphate + Isopentenyl diphosphate → 2-trans,6-trans,10-trans-geranylgeranyl diphosphate(3-) + Diphosphate  (cytosol)
   Genes: EC2875000_RS05915

4. Farnesyltranstransferase (Trans, Trans, Cis-Geranylgeranyl Diphosphate-Generating), EC 2.5.1.-
   Farnesyl diphosphate + Isopentenyl diphosphate → Diphosphate + trans,trans,cis-Geranylgeranyl diphosphate  (cytosol)
   Genes: EC2875000_RS21615

5. Squalene epoxidase (nad[c])
   proton + Nicotinamide adenine dinucleotide - reduced + O2 + squalene → (S)-2,3-epoxysqualene + Water + Nicotinamide adenine dinucleotide  (cytosol)
   Genes: WP_001703943.1

Genes: EC2875000_RS20470, EC2875000_RS05915, EC2875000_RS21615, WP_001703943.1